Oxidative Phosphorylation in an organism or community that the file does not name
Subsystem of NT5025 (franciscozorrilla/melanie_screen_GEMs), a genome-scale metabolic model of an organism or community that the file does not name. It holds 6 reactions and 11 genes.
The model file names no subsystems; reactions are grouped by the subsystem or pathway that their identifiers have in BiGG, VMH, KEGG or MetaCyc, so a group may be only a fragment of its pathway.

1. ATP synthase (four protons for one ATP) (periplasm), EC 3.6.3.14
   ADP [cytosol] + Phosphate [cytosol] + 4 H+ [periplasm] => ATP [cytosol] + 3 H+ [cytosol] + H2O [cytosol]
   Genes: NZ_CP022122_1_1691 or (NZ_CP022122_1_1691 and NZ_CP022122_1_1692) or (NZ_CP022122_1_1686 and NZ_CP022122_1_1689 and NZ_CP022122_1_1692)

2. Calcium transport via ABC system, EC 3.6.3.8
   ATP [cytosol] + H2O [cytosol] + Calcium [extracellular space] => ADP [cytosol] + Calcium [cytosol] + H+ [cytosol] + Phosphate [cytosol]
   Genes: NZ_CP022122_1_1039

3. L-Lactate dehydrogenase (ubiquinone), EC 1.1.2.3
   L-Lactate + Ubiquinone-8 => Pyruvate + Ubiquinol-8  (cytosol)
   Genes: NZ_CP022122_1_444 and NZ_CP022122_1_445

4. Thioredoxin reductase (NADPH), EC 1.8.1.9
   H+ + Nicotinamide adenine dinucleotide phosphate - reduced + Oxidized thioredoxin => Nicotinamide adenine dinucleotide phosphate + Reduced thioredoxin  (cytosol)
   Genes: NZ_CP022122_1_2062 or NZ_CP022122_1_255 or NZ_CP022122_1_894

5. Cytochrome oxidase bd (menaquinol-8: 2 protons) (periplasm)
   2 H+ [cytosol] + Menaquinol 8 [cytosol] + 0.5 O2 [cytosol] => H2O [cytosol] + Menaquinone 8 [cytosol] + 2 H+ [periplasm]
   Genes: NZ_CP022122_1_1909

6. L-Lactate dehydrogenase (menaquinone), EC 1.1.2.3
   L-Lactate + Menaquinone 8 => Menaquinol 8 + Pyruvate  (cytosol)
   Genes: NZ_CP022122_1_444 and NZ_CP022122_1_445